Pathway: Biosynthesis of amino acids - Raphanus sativus (radish)
KEGG pathway rsz01230
Organism: Raphanus sativus (radish) (Eukaryotes > Plants > Eudicots > Mustard family)
Derived from the reference map by orthology, which does not show that the pathway is active here.
Class: Pathway map

Valine/isoleucine biosynthesis, pyruvate => valine / 2-oxobutanoate => isoleucine (module M00019, complete in this genome):
1) Pyruvate => (S)-2-Acetolactate. (S)-2-Acetolactate + CO2 <=> 2 Pyruvate (R00226, EC 2.2.1.6). Catalysed by acetolactate synthase I/II/III large subunit: 108833498, 108842604; acetolactate synthase I/III small subunit: 108806213, 108839625, 108843884, 108854208.
2) (S)-2-Acetolactate <=> 3-Hydroxy-3-methyl-2-oxobutanoic acid (R05071, EC 1.1.1.86). Catalysed by ketol-acid reductoisomerase: 108817341, 108848890, 108855071, 108855511.
3) 3-Hydroxy-3-methyl-2-oxobutanoic acid => (R)-2,3-Dihydroxy-3-methylbutanoate. (R)-2,3-Dihydroxy-3-methylbutanoate + NADP+ <=> 3-Hydroxy-3-methyl-2-oxobutanoic acid + NADPH + H+ (R04440, EC 1.1.1.86). Catalysed by ketol-acid reductoisomerase: 108817341, 108848890, 108855071, 108855511.
Alternative to steps 2-3: (S)-2-Acetolactate => (R)-2,3-Dihydroxy-3-methylbutanoate. (R)-2,3-Dihydroxy-3-methylbutanoate + NADP+ <=> (S)-2-Acetolactate + NADPH + H+ (R04439, EC 1.1.1.86). Catalysed by ketol-acid reductoisomerase: 108817341, 108848890, 108855071, 108855511.
4) (R)-2,3-Dihydroxy-3-methylbutanoate => 3-Methyl-2-oxobutanoic acid. (R)-2,3-Dihydroxy-3-methylbutanoate <=> 3-Methyl-2-oxobutanoic acid + H2O (R04441, EC 4.2.1.9). Catalysed by dihydroxy-acid dehydratase: 108805313, 108805680, 108833132.
5) 3-Methyl-2-oxobutanoic acid <=> L-Valine. L-Valine + 2-Oxoglutarate <=> 3-Methyl-2-oxobutanoic acid + L-Glutamate (R01214, EC 2.6.1.42). Catalysed by branched-chain amino acid aminotransferase: 108805860, 108806231, 108812530, 108813098, 108821294, 108832830, 108840698, 108843574, 108853095, 108862402, 130494332.
6) New starting compound: 2-Oxobutanoate => (S)-2-Aceto-2-hydroxybutanoate. Pyruvate + 2-Oxobutanoate <=> (S)-2-Aceto-2-hydroxybutanoate + CO2 (R08648, EC 2.2.1.6). Catalysed by acetolactate synthase I/II/III large subunit: 108833498, 108842604; acetolactate synthase I/III small subunit: 108806213, 108839625, 108843884, 108854208.
7) (S)-2-Aceto-2-hydroxybutanoate <=> (R)-3-Hydroxy-3-methyl-2-oxopentanoate (R05069, EC 1.1.1.86). Catalysed by ketol-acid reductoisomerase: 108817341, 108848890, 108855071, 108855511.
8) (R)-3-Hydroxy-3-methyl-2-oxopentanoate => (R)-2,3-Dihydroxy-3-methylpentanoate. (R)-2,3-Dihydroxy-3-methylpentanoate + NADP+ <=> (R)-3-Hydroxy-3-methyl-2-oxopentanoate + NADPH + H+ (R05068, EC 1.1.1.86). Catalysed by ketol-acid reductoisomerase: 108817341, 108848890, 108855071, 108855511.
9) (R)-2,3-Dihydroxy-3-methylpentanoate => (S)-3-Methyl-2-oxopentanoic acid. (R)-2,3-Dihydroxy-3-methylpentanoate <=> (S)-3-Methyl-2-oxopentanoic acid + H2O (R05070, EC 4.2.1.9). Catalysed by dihydroxy-acid dehydratase: 108805313, 108805680, 108833132.
10) (S)-3-Methyl-2-oxopentanoic acid <=> L-Isoleucine. L-Isoleucine + 2-Oxoglutarate <=> (S)-3-Methyl-2-oxopentanoic acid + L-Glutamate (R02199, EC 2.6.1.42). Catalysed by branched-chain amino acid aminotransferase: 108805860, 108806231, 108812530, 108813098, 108821294, 108832830, 108840698, 108843574, 108853095, 108862402, 130494332.

Lysine biosynthesis, DAP aminotransferase pathway, aspartate => lysine (module M00527, complete in this genome):
1) L-Aspartate => 4-Phospho-L-aspartate. ATP + L-Aspartate <=> ADP + 4-Phospho-L-aspartate (R00480, EC 2.7.2.4). Catalysed by aspartate kinase: 108817220, 108820439, 108842679, 108843885; bifunctional aspartokinase / homoserine dehydrogenase 1: 108842343, 108862670.
2) 4-Phospho-L-aspartate => L-Aspartate 4-semialdehyde. L-Aspartate 4-semialdehyde + Orthophosphate + NADP+ <=> 4-Phospho-L-aspartate + NADPH + H+ (R02291, EC 1.2.1.11). Catalysed by aspartate-semialdehyde dehydrogenase: 108821414, 108822524, 108851442, 130504032.
3) L-Aspartate 4-semialdehyde => (2S,4S)-4-Hydroxy-2,3,4,5-tetrahydrodipicolinate. L-Aspartate 4-semialdehyde + Pyruvate <=> (2S,4S)-4-Hydroxy-2,3,4,5-tetrahydrodipicolinate + H2O (R10147, EC 4.3.3.7). Catalysed by 4-hydroxy-tetrahydrodipicolinate synthase: 108812496, 108851271, 108853974, 108855482.
4) (2S,4S)-4-Hydroxy-2,3,4,5-tetrahydrodipicolinate => 2,3,4,5-Tetrahydrodipicolinate. 2,3,4,5-Tetrahydrodipicolinate + NAD+ + H2O <=> (2S,4S)-4-Hydroxy-2,3,4,5-tetrahydrodipicolinate + NADH + H+ (R04198, EC 1.17.1.8). Catalysed by 4-hydroxy-tetrahydrodipicolinate reductase: 108844633, 108849857, 130509001. Alternatively: 2,3,4,5-Tetrahydrodipicolinate + NADP+ + H2O <=> (2S,4S)-4-Hydroxy-2,3,4,5-tetrahydrodipicolinate + NADPH + H+ (R04199, EC 1.17.1.8). Catalysed by 4-hydroxy-tetrahydrodipicolinate reductase: 108844633, 108849857, 130509001.
5) 2,3,4,5-Tetrahydrodipicolinate => LL-2,6-Diaminoheptanedioate. LL-2,6-Diaminoheptanedioate + 2-Oxoglutarate <=> 2,3,4,5-Tetrahydrodipicolinate + L-Glutamate + H2O (R07613, EC 2.6.1.83). Catalysed by LL-diaminopimelate aminotransferase: 108822419, 108842393, 108860213, 130501178.
6) LL-2,6-Diaminoheptanedioate <=> meso-2,6-Diaminoheptanedioate (R02735, EC 5.1.1.7). Catalysed by diaminopimelate epimerase: 108806401, 108814937, 108839494, 108862561.
7) meso-2,6-Diaminoheptanedioate => L-Lysine. meso-2,6-Diaminoheptanedioate <=> L-Lysine + CO2 (R00451, EC 4.1.1.20). Catalysed by diaminopimelate decarboxylase: 108818306, 108843995.

Histidine biosynthesis, PRPP => histidine (module M00026, complete in this genome):
1) 5-Phospho-alpha-D-ribose 1-diphosphate => 1-(5-Phospho-D-ribosyl)-ATP. 1-(5-Phospho-D-ribosyl)-ATP + Diphosphate <=> ATP + 5-Phospho-alpha-D-ribose 1-diphosphate (R01071, EC 2.4.2.17). Catalysed by ATP phosphoribosyltransferase: 108810127, 108827962, 108830608.
2) 1-(5-Phospho-D-ribosyl)-ATP => Phosphoribosyl-AMP. 1-(5-Phospho-D-ribosyl)-ATP + H2O <=> Phosphoribosyl-AMP + Diphosphate (R04035, EC 3.6.1.31). Catalysed by phosphoribosyl-AMP cyclohydrolase / phosphoribosyl-ATP pyrophosphohydrolase: 108840329, 108857197.
3) Phosphoribosyl-AMP => 5-(5-Phospho-D-ribosylaminoformimino)-1-(5-phosphoribosyl)-imidazole-4-carboxamide. Phosphoribosyl-AMP + H2O <=> 5-(5-Phospho-D-ribosylaminoformimino)-1-(5-phosphoribosyl)-imidazole-4-carboxamide (R04037, EC 3.5.4.19). Catalysed by phosphoribosyl-AMP cyclohydrolase / phosphoribosyl-ATP pyrophosphohydrolase: 108840329, 108857197.
4) 5-(5-Phospho-D-ribosylaminoformimino)-1-(5-phosphoribosyl)-imidazole-4-carboxamide <=> N-(5'-Phospho-D-1'-ribulosylformimino)-5-amino-1-(5''-phospho-D-ribosyl)-4-imidazolecarboxamide (R04640, EC 5.3.1.16). Catalysed by phosphoribosylformimino-5-aminoimidazole carboxamide ribotide isomerase: 108813462, 108844315, 130505083.
5) N-(5'-Phospho-D-1'-ribulosylformimino)-5-amino-1-(5''-phospho-D-ribosyl)-4-imidazolecarboxamide => D-erythro-1-(Imidazol-4-yl)glycerol 3-phosphate. N-(5'-Phospho-D-1'-ribulosylformimino)-5-amino-1-(5''-phospho-D-ribosyl)-4-imidazolecarboxamide + L-Glutamine <=> D-erythro-1-(Imidazol-4-yl)glycerol 3-phosphate + 1-(5'-Phosphoribosyl)-5-amino-4-imidazolecarboxamide + L-Glutamate (R04558, EC 4.3.2.10). Catalysed by imidazole glycerol-phosphate synthase: 108842888.
6) D-erythro-1-(Imidazol-4-yl)glycerol 3-phosphate => 3-(Imidazol-4-yl)-2-oxopropyl phosphate. D-erythro-1-(Imidazol-4-yl)glycerol 3-phosphate <=> 3-(Imidazol-4-yl)-2-oxopropyl phosphate + H2O (R03457, EC 4.2.1.19). Catalysed by imidazoleglycerol-phosphate dehydratase: 108830559, 108832912, 108857602.
7) 3-(Imidazol-4-yl)-2-oxopropyl phosphate => L-Histidinol phosphate. L-Histidinol phosphate + 2-Oxoglutarate <=> 3-(Imidazol-4-yl)-2-oxopropyl phosphate + L-Glutamate (R03243, EC 2.6.1.9). Catalysed by histidinol-phosphate aminotransferase: 108820606.
8) L-Histidinol phosphate => L-Histidinol. L-Histidinol phosphate + H2O <=> L-Histidinol + Orthophosphate (R03013, EC 3.1.3.15). Catalysed by inositol-phosphate phosphatase / L-galactose 1-phosphate phosphatase / histidinol-phosphatase: 108834826, 130498826.
9) L-Histidinol => L-Histidinal. L-Histidinol + NAD+ <=> L-Histidinal + NADH + H+ (R03012, EC 1.1.1.23). Catalysed by histidinol dehydrogenase: 108823521, 108863392.
10) L-Histidinal => L-Histidine. L-Histidinal + H2O + NAD+ <=> L-Histidine + NADH + H+ (R01163, EC 1.1.1.23). Catalysed by histidinol dehydrogenase: 108823521, 108863392.

Methionine biosynthesis, aspartate => homoserine => methionine (module M00017, complete in this genome):
1) L-Aspartate => 4-Phospho-L-aspartate. Reaction R00480 (108817220, 108820439, 108842679, 108843885, 108842343, 108862670), as in step 1 of module M00527.
2) 4-Phospho-L-aspartate => L-Aspartate 4-semialdehyde. Reaction R02291 (108821414, 108822524, 108851442, 130504032), as in step 2 of module M00527.
3) L-Aspartate 4-semialdehyde => L-Homoserine. L-Homoserine + NAD+ <=> L-Aspartate 4-semialdehyde + NADH + H+ (R01773, EC 1.1.1.3). Catalysed by homoserine dehydrogenase: 108814407; bifunctional aspartokinase / homoserine dehydrogenase 1: 108842343, 108862670. Alternatively: L-Homoserine + NADP+ <=> L-Aspartate 4-semialdehyde + NADPH + H+ (R01775, EC 1.1.1.3). Catalysed by homoserine dehydrogenase: 108814407; bifunctional aspartokinase / homoserine dehydrogenase 1: 108842343, 108862670.
4) L-Homoserine => O-Succinyl-L-homoserine. Reaction R01777. No gene is listed for this step.
5) O-Succinyl-L-homoserine => L-Cystathionine. O-Succinyl-L-homoserine + L-Cysteine <=> L-Cystathionine + Succinate (R03260, EC 2.5.1.48). Catalysed by cystathionine gamma-synthase: 108805200, 108816558, 108859429.
6) From the product of step 3: L-Homoserine => O-Phospho-L-homoserine. ATP + L-Homoserine <=> ADP + O-Phospho-L-homoserine (R01771, EC 2.7.1.39). Catalysed by homoserine kinase: 108828453, 108863361.
7) O-Phospho-L-homoserine => L-Cystathionine. O-Phospho-L-homoserine + L-Cysteine <=> L-Cystathionine + Orthophosphate (R13363, EC 2.5.1.160). Catalysed by plant cystathionine gamma-synthase: 108805200, 108816558, 108859429.
8) L-Cystathionine => L-Homocysteine. L-Cystathionine + H2O <=> L-Homocysteine + Ammonia + Pyruvate (R01286, EC 4.4.1.13). Catalysed by cysteine-S-conjugate beta-lyase: 108831221, 130511770.
9) L-Homocysteine => L-Methionine. 5-Methyltetrahydropteroyltri-L-glutamate + L-Homocysteine <=> Tetrahydropteroyltri-L-glutamate + L-Methionine (R04405, EC 2.1.1.14). Catalysed by 5-methyltetrahydropteroyltriglutamate--homocysteine methyltransferase: 108814831, 108817566, 108839717, 108847402, 108847732, 108863130, 130501733.

Shikimate pathway, phosphoenolpyruvate + erythrose-4P => chorismate (module M00022, complete in this genome):
1) Phosphoenolpyruvate + D-Erythrose 4-phosphate => 2-Dehydro-3-deoxy-D-arabino-heptonate 7-phosphate. Phosphoenolpyruvate + D-Erythrose 4-phosphate + H2O <=> 2-Dehydro-3-deoxy-D-arabino-heptonate 7-phosphate + Orthophosphate (R01826, EC 2.5.1.54). Catalysed by 3-deoxy-7-phosphoheptulonate synthase: 108809203, 108819094, 108819096, 108824142, 108837331, 108837527, 108839746, 130506179, 130508230, 130508354, 130508356.
2) 2-Dehydro-3-deoxy-D-arabino-heptonate 7-phosphate => 3-Dehydroquinate. 2-Dehydro-3-deoxy-D-arabino-heptonate 7-phosphate <=> 3-Dehydroquinate + Orthophosphate (R03083, EC 4.2.3.4). Catalysed by 3-dehydroquinate synthase: 108828624.
3) 3-Dehydroquinate => 3-Dehydroshikimate. 3-Dehydroquinate <=> 3-Dehydroshikimate + H2O (R03084, EC 4.2.1.10). Catalysed by 3-dehydroquinate dehydratase / shikimate dehydrogenase: 108812933, 108862497.
4) 3-Dehydroshikimate => Shikimate. Shikimate + NADP+ <=> 3-Dehydroshikimate + NADPH + H+ (R02413, EC 1.1.1.25). Catalysed by 3-dehydroquinate dehydratase / shikimate dehydrogenase: 108812933, 108862497.
5) Shikimate => Shikimate 3-phosphate. ATP + Shikimate <=> ADP + Shikimate 3-phosphate (R02412, EC 2.7.1.71). Catalysed by shikimate kinase: 108837670, 108842565.
6) Shikimate 3-phosphate => 5-O-(1-Carboxyvinyl)-3-phosphoshikimate. Phosphoenolpyruvate + Shikimate 3-phosphate <=> Orthophosphate + 5-O-(1-Carboxyvinyl)-3-phosphoshikimate (R03460, EC 2.5.1.19). Catalysed by 3-phosphoshikimate 1-carboxyvinyltransferase: 108854750.
7) 5-O-(1-Carboxyvinyl)-3-phosphoshikimate => Chorismate. 5-O-(1-Carboxyvinyl)-3-phosphoshikimate <=> Chorismate + Orthophosphate (R01714, EC 4.2.3.5). Catalysed by chorismate synthase: 108819027, 108861545, 130505143.

Tryptophan biosynthesis, chorismate => tryptophan (module M00023, complete in this genome):
1) Chorismate => Anthranilate. Chorismate + Ammonia <=> Anthranilate + Pyruvate + H2O (R00985, EC 4.1.3.27). Catalysed by anthranilate synthase component I: 108814203, 108844131, 108845147; anthranilate synthase component II: 108823052, 108838740. Alternatively: Chorismate + L-Glutamine <=> Anthranilate + Pyruvate + L-Glutamate (R00986, EC 4.1.3.27). Catalysed by anthranilate synthase component I: 108814203, 108844131, 108845147; anthranilate synthase component II: 108823052, 108838740.
2) Anthranilate => N-(5-Phospho-D-ribosyl)anthranilate. N-(5-Phospho-D-ribosyl)anthranilate + Diphosphate <=> Anthranilate + 5-Phospho-alpha-D-ribose 1-diphosphate (R01073, EC 2.4.2.18). Catalysed by anthranilate phosphoribosyltransferase: 108818451, 108839718.
3) N-(5-Phospho-D-ribosyl)anthranilate <=> 1-(2-Carboxyphenylamino)-1-deoxy-D-ribulose 5-phosphate (R03509, EC 5.3.1.24). Catalysed by phosphoribosylanthranilate isomerase: 108843140.
4) 1-(2-Carboxyphenylamino)-1-deoxy-D-ribulose 5-phosphate => Indoleglycerol phosphate. 1-(2-Carboxyphenylamino)-1-deoxy-D-ribulose 5-phosphate <=> Indoleglycerol phosphate + CO2 + H2O (R03508, EC 4.1.1.48). Catalysed by indole-3-glycerol phosphate synthase: 108837222, 108855382, 108862227, 130512355.
5) Indoleglycerol phosphate => L-Tryptophan. L-Serine + Indoleglycerol phosphate <=> L-Tryptophan + D-Glyceraldehyde 3-phosphate + H2O (R02722, EC 4.2.1.20). Catalysed by tryptophan synthase alpha chain: 108823429, 108862362; tryptophan synthase beta chain: 108821080, 108823654, 108849526, 108849705; tryptophan synthase beta chain: 108848641.

Ornithine biosynthesis, glutamate => ornithine (module M00028, complete in this genome):
1) L-Glutamate => N-Acetyl-L-glutamate. Acetyl-CoA + L-Glutamate <=> CoA + N-Acetyl-L-glutamate (R00259, EC 2.3.1.1). Catalysed by glutamate N-acetyltransferase / amino-acid N-acetyltransferase: 108813343, 108855028; amino-acid N-acetyltransferase: 108825999, 108855845, 130504842, 130506637, 130506723, 130508330.
2) N-Acetyl-L-glutamate => N-Acetyl-L-glutamate 5-phosphate. ATP + N-Acetyl-L-glutamate <=> ADP + N-Acetyl-L-glutamate 5-phosphate (R02649, EC 2.7.2.8). Catalysed by acetylglutamate kinase: 108832044, 108838945, 108856976.
3) N-Acetyl-L-glutamate 5-phosphate => N-Acetyl-L-glutamate 5-semialdehyde. N-Acetyl-L-glutamate 5-semialdehyde + Orthophosphate + NADP+ <=> N-Acetyl-L-glutamate 5-phosphate + NADPH + H+ (R03443, EC 1.2.1.38). Catalysed by N-acetyl-gamma-glutamyl-phosphate reductase: 108818994, 130501719, 130506528.
4) N-Acetyl-L-glutamate 5-semialdehyde => N-Acetylornithine. N-Acetylornithine + 2-Oxoglutarate <=> N-Acetyl-L-glutamate 5-semialdehyde + L-Glutamate (R02283, EC 2.6.1.11). Catalysed by acetylornithine aminotransferase: 108827808, 108841954.
5) N-Acetylornithine => L-Ornithine. N-Acetylornithine + H2O <=> Acetate + L-Ornithine (R00669, EC 3.5.1.14, 3.5.1.16). Catalysed by acetylornithine deacetylase: 108854725, 130510747; aminoacylase: 108813541, 108836566, 108842805, 108846190, 108849891, 108854796, 130508417. Alternatively: N-Acetylornithine + L-Glutamate <=> L-Ornithine + N-Acetyl-L-glutamate (R02282, EC 2.3.1.35). Catalysed by glutamate N-acetyltransferase / amino-acid N-acetyltransferase: 108813343, 108855028.

Glycolysis, core module involving three-carbon compounds (module M00002, complete in this genome):
1) Glycerone phosphate <=> D-Glyceraldehyde 3-phosphate. D-Glyceraldehyde 3-phosphate <=> Glycerone phosphate (R01015, EC 5.3.1.1). Catalysed by triosephosphate isomerase (TIM): 108812805, 108814888, 108848673, 108854823, 108856736.
2) D-Glyceraldehyde 3-phosphate <=> 3-Phospho-D-glyceroyl phosphate. D-Glyceraldehyde 3-phosphate + Orthophosphate + NAD+ <=> 3-Phospho-D-glyceroyl phosphate + NADH + H+ (R01061, EC 1.2.1.12). Catalysed by glyceraldehyde 3-phosphate dehydrogenase (phosphorylating): 108805328, 108811673, 108813245, 108815794, 108818779, 108823033, 108835834, 108839846, 130496964, 130510660.
3) 3-Phospho-D-glyceroyl phosphate <=> 3-Phospho-D-glycerate. ATP + 3-Phospho-D-glycerate <=> ADP + 3-Phospho-D-glyceroyl phosphate (R01512, EC 2.7.2.3). Catalysed by phosphoglycerate kinase: 108805109, 108812738, 108818528, 108843155, 108861506, 130494487, 130494797.
4) 3-Phospho-D-glycerate <=> 2-Phospho-D-glycerate. 2-Phospho-D-glycerate <=> 3-Phospho-D-glycerate (R01518, EC 5.4.2.11, 5.4.2.12). Catalysed by 2,3-bisphosphoglycerate-dependent phosphoglycerate mutase: 108827698, 108843607; 2,3-bisphosphoglycerate-independent phosphoglycerate mutase: 108822958, 108830944, 108863593; 2,3-bisphosphoglycerate-dependent phosphoglycerate mutase: 108816283, 108818892, 108839764.
5) 2-Phospho-D-glycerate <=> Phosphoenolpyruvate. 2-Phospho-D-glycerate <=> Phosphoenolpyruvate + H2O (R00658, EC 4.2.1.11). Catalysed by enolase 1/2/3: 108813571, 108813635, 108814142, 108844149, 108855429, 108860530.
6) Phosphoenolpyruvate => Pyruvate. ATP + Pyruvate <=> ADP + Phosphoenolpyruvate (R00200, EC 2.7.1.40). Catalysed by pyruvate kinase: 108805101, 108810646, 108813501, 108813519, 108814156, 108818055, 108828194, 108828373, 108828550, 108832514, 108833633, 108835160, 108843239, 108847397, 108855582, 108857861, 108859783, 108861580, 108863128, 108863146, 108863272, 130495066, 130496180, 130506956, 130507502, 130509260.

Pentose phosphate pathway, non-oxidative phase, fructose-6P => ribose-5P (module M00007, complete in this genome):
1) D-Fructose 6-phosphate + D-Glyceraldehyde 3-phosphate <=> D-Erythrose 4-phosphate + D-Xylulose 5-phosphate (R01067, EC 2.2.1.1). Catalysed by transketolase: 108811636, 108812301, 108854671, 108862662, 130511812.
2) D-Erythrose 4-phosphate + D-Fructose 6-phosphate <=> Sedoheptulose 7-phosphate + D-Glyceraldehyde 3-phosphate. Sedoheptulose 7-phosphate + D-Glyceraldehyde 3-phosphate <=> D-Erythrose 4-phosphate + D-Fructose 6-phosphate (R08575, EC 2.2.1.2). Catalysed by transaldolase: 108817482, 108846026, 108847735.
3) Sedoheptulose 7-phosphate + D-Glyceraldehyde 3-phosphate <=> D-Ribose 5-phosphate + D-Xylulose 5-phosphate (R01641, EC 2.2.1.1). Catalysed by transketolase: 108811636, 108812301, 108854671, 108862662, 130511812.
4) D-Xylulose 5-phosphate <=> D-Ribulose 5-phosphate. D-Ribulose 5-phosphate <=> D-Xylulose 5-phosphate (R01529, EC 5.1.3.1). Catalysed by ribulose-phosphate 3-epimerase: 108817059, 108824053, 108837464, 130505539.
5) D-Ribulose 5-phosphate <=> D-Ribose 5-phosphate. D-Ribose 5-phosphate <=> D-Ribulose 5-phosphate (R01056, EC 5.3.1.6). Catalysed by ribose 5-phosphate isomerase A: 108811940, 108811941, 108812425, 108818768, 108835770, 108836666, 108863357, 130506002.

Citrate cycle, first carbon oxidation, oxaloacetate => 2-oxoglutarate (module M00010, complete in this genome):
1) Oxaloacetate + Acetyl-CoA => Citrate. Citrate + CoA <=> Acetyl-CoA + H2O + Oxaloacetate (R00351, EC 2.3.3.1). Catalysed by citrate synthase: 108829978, 108832326, 108834711, 108847754, 108848439, 108851251, 108851253, 108856156, 108858635, 130494953.
2) Citrate => Isocitrate. Citrate <=> cis-Aconitate + H2O (R01325, EC 4.2.1.3). Catalysed by aconitate hydratase: 108820637, 108822765, 108835186, 108849991, 108862400, 108862421, 130505952, 130508283. Then: Isocitrate <=> cis-Aconitate + H2O (R01900, EC 4.2.1.3). Catalysed by aconitate hydratase: 108820637, 108822765, 108835186, 108849991, 108862400, 108862421, 130505952, 130508283. Alternatively: Citrate <=> Isocitrate (R01324, EC 4.2.1.3). Catalysed by aconitate hydratase: 108820637, 108822765, 108835186, 108849991, 108862400, 108862421, 130505952, 130508283.
3) Isocitrate => 2-Oxoglutarate. Isocitrate + NADP+ <=> Oxalosuccinate + NADPH + H+ (R01899, EC 1.1.1.42). Catalysed by isocitrate dehydrogenase: 108821332, 108832928, 108833487, 108844253. Then: Oxalosuccinate <=> 2-Oxoglutarate + CO2 (R00268, EC 1.1.1.42). Catalysed by isocitrate dehydrogenase: 108821332, 108832928, 108833487, 108844253. Alternatively: Isocitrate + NADP+ <=> 2-Oxoglutarate + CO2 + NADPH + H+ (R00267, EC 1.1.1.42). Catalysed by isocitrate dehydrogenase: 108821332, 108832928, 108833487, 108844253. Alternatively: Isocitrate + NAD+ <=> 2-Oxoglutarate + CO2 + NADH + H+ (R00709, EC 1.1.1.41). Catalysed by isocitrate dehydrogenase (NAD+): 108813570, 108817131, 108821271, 108822368, 108842766, 108843113, 108847770, 108857956, 108858565, 130498532.

Phenylalanine biosynthesis, chorismate => arogenate => phenylalanine (module M00910, complete in this genome):
1) Chorismate <=> Prephenate (R01715, EC 5.4.99.5). Catalysed by chorismate mutase: 108811545, 108816447, 108823896, 108828546, 108829292, 108833441, 108843149, 130503136.
2) Prephenate => L-Arogenate. Oxaloacetate + L-Arogenate <=> L-Aspartate + Prephenate (R01731, EC 2.6.1.78). Catalysed by bifunctional aspartate aminotransferase and glutamate/aspartate-prephenate aminotransferase: 108811314, 108848628. Alternatively: L-Arogenate + 2-Oxoglutarate <=> Prephenate + L-Glutamate (R07276, EC 2.6.1.79). Catalysed by bifunctional aspartate aminotransferase and glutamate/aspartate-prephenate aminotransferase: 108811314, 108848628.
3) L-Arogenate => L-Phenylalanine. L-Arogenate <=> L-Phenylalanine + H2O + CO2 (R00691, EC 4.2.1.51, 4.2.1.91). Catalysed by arogenate/prephenate dehydratase: 108820626, 108833130, 108843520, 108855202, 108856376, 108856936, 108857314, 108860851, 108863458, 130509985.

Serine biosynthesis, glycerate-3P => serine (module M00020, complete in this genome):
1) 3-Phospho-D-glycerate <=> 3-Phosphonooxypyruvate. 3-Phospho-D-glycerate + NAD+ <=> 3-Phosphonooxypyruvate + NADH + H+ (R01513, EC 1.1.1.95). Catalysed by D-3-phosphoglycerate dehydrogenase / 2-oxoglutarate reductase: 108822279, 108822631, 108842924, 108855168, 108857706, 108863595, 130499217, 130501395.
2) 3-Phosphonooxypyruvate <=> O-Phospho-L-serine. O-Phospho-L-serine + 2-Oxoglutarate <=> 3-Phosphonooxypyruvate + L-Glutamate (R04173, EC 2.6.1.52). Catalysed by phosphoserine aminotransferase: 108819320, 108821612, 108828739.
3) O-Phospho-L-serine => L-Serine. O-Phospho-L-serine + H2O <=> L-Serine + Orthophosphate (R00582, EC 3.1.3.3). Catalysed by phosphoserine phosphatase: 108812237, 108820667.

Proline biosynthesis, glutamate => proline (module M00015, complete in this genome):
1) L-Glutamate => L-Glutamyl 5-phosphate. ATP + L-Glutamate <=> ADP + L-Glutamyl 5-phosphate (R00239, EC 2.7.2.11). Catalysed by delta-1-pyrroline-5-carboxylate synthetase: 108838998, 108843963, 108849439, 108855262, 108863281, 130510012.
2) L-Glutamyl 5-phosphate => L-Glutamate 5-semialdehyde. L-Glutamate 5-semialdehyde + Orthophosphate + NADP+ <=> L-Glutamyl 5-phosphate + NADPH + H+ (R03313, EC 1.2.1.41). Catalysed by delta-1-pyrroline-5-carboxylate synthetase: 108838998, 108843963, 108849439, 108855262, 108863281, 130510012.
3) L-Glutamate 5-semialdehyde => (S)-1-Pyrroline-5-carboxylate. L-Glutamate 5-semialdehyde <=> (S)-1-Pyrroline-5-carboxylate + H2O (R03314). Non-enzymatic.
4) (S)-1-Pyrroline-5-carboxylate => L-Proline. L-Proline + NADP+ <=> (S)-1-Pyrroline-5-carboxylate + NADPH + H+ (R01251, EC 1.5.1.2). Catalysed by pyrroline-5-carboxylate reductase: 108818441, 108844247.

Arginine biosynthesis, ornithine => arginine (module M00844, complete in this genome):
1) Carbamoyl phosphate + L-Ornithine => L-Citrulline. Carbamoyl phosphate + L-Ornithine <=> Orthophosphate + L-Citrulline (R01398, EC 2.1.3.3). Catalysed by ornithine carbamoyltransferase: 108816824, 108843603.
2) L-Citrulline + L-Aspartate => N-(L-Arginino)succinate. ATP + L-Citrulline + L-Aspartate <=> AMP + Diphosphate + N-(L-Arginino)succinate (R01954, EC 6.3.4.5). Catalysed by argininosuccinate synthase: 108843402, 108850020, 108853388.
3) N-(L-Arginino)succinate => L-Arginine + Fumarate. N-(L-Arginino)succinate <=> Fumarate + L-Arginine (R01086, EC 4.3.2.1). Catalysed by argininosuccinate lyase: 108817159.

Cysteine biosynthesis, serine => cysteine (module M00021, complete in this genome):
1) L-Serine => O-Acetyl-L-serine. L-Serine + Acetyl-CoA <=> O-Acetyl-L-serine + CoA (R00586, EC 2.3.1.30). Catalysed by serine O-acetyltransferase: 108805350, 108805414, 108812711, 108822823, 108828608, 108843868, 108861934, 130503721.
2) O-Acetyl-L-serine + Hydrogen sulfide => L-Cysteine. O-Acetyl-L-serine + Hydrogen sulfide <=> L-Cysteine + Acetate (R00897, EC 2.5.1.47). Catalysed by cysteine synthase: 108805389, 108810348, 108820082, 108823519, 108827680, 108830500, 108834645, 108834941, 108835881, 108841880, 108848483, 108854213, 108861860, 108861861, 130494575; L-3-cyanoalanine synthase/ cysteine synthase: 108855811, 108863440.

Phenylalanine biosynthesis, chorismate => phenylpyruvate => phenylalanine (module M00024, partly present):
1) Chorismate => Prephenate. Reaction R01715 (108811545, 108816447, 108823896, 108828546, 108829292, 108833441, 108843149, 130503136), as in step 1 of module M00910.
2) Prephenate => Phenylpyruvate. Prephenate <=> Phenylpyruvate + H2O + CO2 (R01373, EC 4.2.1.51, 4.2.1.91). Catalysed by arogenate/prephenate dehydratase: 108820626, 108833130, 108843520, 108855202, 108856376, 108856936, 108857314, 108860851, 108863458, 130509985.
3) Phenylpyruvate => L-Phenylalanine. L-Phenylalanine + 2-Oxoglutarate <=> Phenylpyruvate + L-Glutamate (R00694, EC 2.6.1.1, 2.6.1.9). Catalysed by aspartate aminotransferase, chloroplastic: 108832765, 108841249, 108849952; histidinol-phosphate aminotransferase: 108820606; aspartate aminotransferase, cytoplasmic: 108814416, 108826346, 108827901, 108843465, 108862339; aspartate aminotransferase, mitochondrial: 108813306, 108848561; bifunctional aspartate aminotransferase and glutamate/aspartate-prephenate aminotransferase: 108811314, 108848628.

Isoleucine biosynthesis, pyruvate => 2-oxobutanoate (module M00535, partly present):
1) Pyruvate => (R)-2-Methylmalate. Reaction R07399. No gene is listed for this step.
2) (R)-2-Methylmalate => 2-Methylmaleate. (R)-2-Methylmalate <=> 2-Methylmaleate + H2O (R03896, EC 4.2.1.35). Catalysed by 3-isopropylmalate/(R)-2-methylmalate dehydratase large subunit: 108822883; 3-isopropylmalate/(R)-2-methylmalate dehydratase small subunit: 108806226, 108843968.
3) 2-Methylmaleate => D-erythro-3-Methylmalate. 2-Methylmaleate + H2O <=> D-erythro-3-Methylmalate (R03898, EC 4.2.1.35). Catalysed by 3-isopropylmalate/(R)-2-methylmalate dehydratase large subunit: 108822883; 3-isopropylmalate/(R)-2-methylmalate dehydratase small subunit: 108806226, 108843968.
4) D-erythro-3-Methylmalate => 2-Oxobutanoate. 2-Oxobutanoate + CO2 + NADH + H+ <=> D-erythro-3-Methylmalate + NAD+ (R00994, EC 1.1.1.85). Catalysed by 3-isopropylmalate dehydrogenase: 108827809, 108839831, 108841948, 108842260.

Further reactions:
N-Acetyl-L-citrulline => L-Citrulline. N-Acetyl-L-citrulline + H2O <=> Acetate + L-Citrulline (R09107, EC 3.5.1.16). Catalysed by acetylornithine deacetylase: 108854725, 130510747.
L-Threonine => 2-Oxobutanoate. L-Threonine <=> 2-Oxobutanoate + Ammonia (R00996, EC 4.3.1.19). Catalysed by threonine dehydratase: 108805724, 108805988, 108839035, 108862459.
L-Methionine => S-Adenosyl-L-methionine. Orthophosphate + Diphosphate + S-Adenosyl-L-methionine <=> ATP + L-Methionine + H2O (R00177, EC 2.5.1.6). Catalysed by S-adenosylmethionine synthetase: 108808970, 108811687, 108811774, 108827991, 108845760, 108847942, 108855363, 108862000, 130501059, 130502303, 130502460, 130506786, 130507325, 130507345.
L-Arginine => L-Ornithine + Urea. L-Arginine + H2O <=> L-Ornithine + Urea (R00551, EC 3.5.3.1). Catalysed by arginase: 108844398, 130501838.
O-Phospho-L-homoserine => L-Threonine. O-Phospho-L-homoserine + H2O <=> L-Threonine + Orthophosphate (R01466, EC 4.2.3.1). Catalysed by threonine synthase: 108820002, 108822547, 108824319, 108842320, 130506619.
D-Fructose 6-phosphate <=> D-Fructose 1,6-bisphosphate. ATP + D-Fructose 6-phosphate <=> ADP + D-Fructose 1,6-bisphosphate (R00756, EC 2.7.1.11). Catalysed by 6-phosphofructokinase 1: 108811963, 108812175, 108821342, 108823438, 108830733, 108836385, 108842775, 108842809, 108843474, 108845730, 108847458, 108854269, 130503866, 130504553, 130505165, 130507115, 130507168, 130508209.
D-Fructose 1,6-bisphosphate <=> D-Glyceraldehyde 3-phosphate. D-Fructose 1,6-bisphosphate <=> Glycerone phosphate + D-Glyceraldehyde 3-phosphate (R01068, EC 4.1.2.13). Catalysed by fructose-bisphosphate aldolase, class I: 108811784, 108813216, 108816350, 108822059, 108825415, 108835009, 108836888, 108842858, 108848619, 108854423, 108854721, 108863280, 130494641, 130497800, 130507354.
3-(4-Hydroxyphenyl)pyruvate => L-Tyrosine. L-Tyrosine + 2-Oxoglutarate <=> 3-(4-Hydroxyphenyl)pyruvate + L-Glutamate (R00734, EC 2.6.1.1, 2.6.1.9). Catalysed by aspartate aminotransferase, chloroplastic: 108832765, 108841249, 108849952; histidinol-phosphate aminotransferase: 108820606; aspartate aminotransferase, cytoplasmic: 108814416, 108826346, 108827901, 108843465, 108862339; aspartate aminotransferase, mitochondrial: 108813306, 108848561; bifunctional aspartate aminotransferase and glutamate/aspartate-prephenate aminotransferase: 108811314, 108848628.
L-Arogenate => L-Tyrosine. L-Arogenate + NADP+ <=> L-Tyrosine + CO2 + NADPH + H+ (R00733, EC 1.3.1.78). Catalysed by arogenate dehydrogenase (NADP+), plant: 108811778, 108847856, 108857986.
D-Ribose 5-phosphate => 5-Phospho-alpha-D-ribose 1-diphosphate. ATP + D-Ribose 5-phosphate <=> AMP + 5-Phospho-alpha-D-ribose 1-diphosphate (R01049, EC 2.7.6.1). Catalysed by ribose-phosphate pyrophosphokinase: 108806876, 108839148, 108848881, 108857319.
3-Methyl-2-oxobutanoic acid => alpha-Isopropylmalate. alpha-Isopropylmalate + CoA <=> Acetyl-CoA + 3-Methyl-2-oxobutanoic acid + H2O (R01213, EC 2.3.3.13). Catalysed by 2-isopropylmalate synthase: 108812982, 108813435.
alpha-Isopropylmalate => (2R,3S)-3-Isopropylmalate. (2R,3S)-3-Isopropylmalate <=> alpha-Isopropylmalate (R10170, EC 4.2.1.33). Catalysed by 3-isopropylmalate/(R)-2-methylmalate dehydratase large subunit: 108822883; 3-isopropylmalate/(R)-2-methylmalate dehydratase small subunit: 108806226, 108843968.
(2R,3S)-3-Isopropylmalate => 4-Methyl-2-oxopentanoate. (2R,3S)-3-Isopropylmalate + NAD+ <=> 4-Methyl-2-oxopentanoate + CO2 + NADH + H+ (R10052, EC 1.1.1.85). Catalysed by 3-isopropylmalate dehydrogenase: 108827809, 108839831, 108841948, 108842260.
L-Aspartate <=> Oxaloacetate. L-Aspartate + 2-Oxoglutarate <=> Oxaloacetate + L-Glutamate (R00355, EC 2.6.1.1). Catalysed by aspartate aminotransferase, chloroplastic: 108832765, 108841249, 108849952; aspartate aminotransferase, cytoplasmic: 108814416, 108826346, 108827901, 108843465, 108862339; aspartate aminotransferase, mitochondrial: 108813306, 108848561.
L-Aspartate => L-Asparagine. ATP + L-Aspartate + L-Glutamine + H2O <=> AMP + Diphosphate + L-Asparagine + L-Glutamate (R00578, EC 6.3.5.4). Catalysed by asparagine synthase (glutamine-hydrolysing): 108811351, 108847196, 108859978, 108863314.
L-Glutamate => L-Glutamine. ATP + L-Glutamate + Ammonia <=> ADP + Orthophosphate + L-Glutamine (R00253, EC 6.3.1.2). Catalysed by glutamine synthetase: 108805220, 108814463, 108822969, 108828973, 108838761, 108842667, 108843504, 108851757, 108854859, 108856566, 130497068, 130503950, 130512586.
L-Threonine <=> Glycine. L-Threonine <=> Glycine + Acetaldehyde (R00751, EC 4.1.2.48). Catalysed by threonine aldolase: 108805874, 108821094, 108861935, 130503560.
Glycine <=> L-Serine. 5,10-Methylenetetrahydrofolate + Glycine + H2O <=> Tetrahydrofolate + L-Serine (R00945, EC 2.1.2.1). Catalysed by glycine hydroxymethyltransferase: 108811258, 108816969, 108818971, 108822376, 108822648, 108822712, 108827826, 108841422, 108842752, 108854898, 130494719, 130497791, 130497920, 130500811, 130506551, 130507820, 130508325.
L-Serine => Pyruvate. L-Serine <=> Pyruvate + Ammonia (R00220, EC 4.3.1.19). Catalysed by threonine dehydratase: 108805724, 108805988, 108839035, 108862459.
2-Oxoglutarate <=> L-Glutamate. L-Alanine + 2-Oxoglutarate <=> Pyruvate + L-Glutamate (R00258, EC 2.6.1.2). Catalysed by alanine transaminase: 108823135, 108836469, 108838576; glutamate--glyoxylate aminotransferase: 108808579, 108822099, 108822100, 108825821.
(S)-1-Pyrroline-5-carboxylate => L-Proline. L-Proline + NAD+ <=> (S)-1-Pyrroline-5-carboxylate + NADH + H+ (R01248, EC 1.5.1.2). Catalysed by pyrroline-5-carboxylate reductase: 108818441, 108844247.
O-Phospho-L-serine => L-Cysteine. O-Phospho-L-serine + Hydrogen sulfide <=> L-Cysteine + Orthophosphate (R07274, EC 2.5.1.47). Catalysed by cysteine synthase: 108805389, 108810348, 108820082, 108823519, 108827680, 108830500, 108834645, 108834941, 108835881, 108841880, 108848483, 108854213, 108861860, 108861861, 130494575.
O-Acetyl-L-serine => S-Sulfo-L-cysteine. O-Acetyl-L-serine + Thiosulfate <=> S-Sulfo-L-cysteine + Acetate (R03132, EC 2.5.1.144). Catalysed by S-sulfo-L-cysteine synthase (O-acetyl-L-serine-dependent): 108812706, 108835349.
L-Histidinol => L-Histidine. L-Histidinol + 2 NAD+ + H2O <=> L-Histidine + 2 NADH + 2 H+ (R01158, EC 1.1.1.23). Catalysed by histidinol dehydrogenase: 108823521, 108863392.
L-Leucine <=> 4-Methyl-2-oxopentanoate. L-Leucine + 2-Oxoglutarate <=> 4-Methyl-2-oxopentanoate + L-Glutamate (R01090, EC 2.6.1.42). Catalysed by branched-chain amino acid aminotransferase: 108805860, 108806231, 108812530, 108813098, 108821294, 108832830, 108840698, 108843574, 108853095, 108862402, 130494332.

Other genes on the map:
108845736: glutamate synthase 1 [NADH], chloroplastic isoform X1 [K00264; EC 1.4.1.14]

Modules complete in this genome:
Lysine biosynthesis, DAP aminotransferase pathway, aspartate => lysine (M00527)
Valine/isoleucine biosynthesis, pyruvate => valine / 2-oxobutanoate => isoleucine (M00019)
Serine biosynthesis, glycerate-3P => serine (M00020)
Cysteine biosynthesis, serine => cysteine (M00021)
Shikimate pathway, phosphoenolpyruvate + erythrose-4P => chorismate (M00022)
Tryptophan biosynthesis, chorismate => tryptophan (M00023)
Histidine biosynthesis, PRPP => histidine (M00026)
Ornithine biosynthesis, glutamate => ornithine (M00028)
Tyrosine biosynthesis, chorismate => arogenate => tyrosine (M00040)
Citrate cycle, first carbon oxidation, oxaloacetate => 2-oxoglutarate (M00010)
Glycolysis, core module involving three-carbon compounds (M00002)
PRPP biosynthesis, ribose-5P => PRPP (M00005)
Pentose phosphate pathway, non-oxidative phase, fructose-6P => ribose-5P (M00007)
Proline biosynthesis, glutamate => proline (M00015)
Methionine biosynthesis, aspartate => homoserine => methionine (M00017)
Threonine biosynthesis, aspartate => homoserine => threonine (M00018)
Isoleucine biosynthesis, threonine => 2-oxobutanoate => isoleucine (M00570)
Leucine biosynthesis, 2-oxoisovalerate => 2-oxoisocaproate (M00432)
Arginine biosynthesis, ornithine => arginine (M00844)
Phenylalanine biosynthesis, chorismate => arogenate => phenylalanine (M00910)
